One subsystem of bin_48 (hariszaf/microbetag), a genome-scale metabolic model of an organism or community that the file does not name: 4 reactions and 4 genes.
The model file names no subsystems; reactions are grouped by the subsystem or pathway that their identifiers have in BiGG, VMH, KEGG or MetaCyc, so a group may be only a fragment of its pathway.

1. (R)-3-Hydroxybutanoate:NAD+ oxidoreductase, EC 1.1.1.30
   NAD + (R)-3-Hydroxybutanoate ⇌ NADH + H+ + Acetoacetate  (cytosol)
   Genes: bin_48.peg.3603

2. Acetoacetate carboxy-lyase (acetone-forming), EC 4.1.1.4
   Acetoacetate + H+ → Acetone + CO2  (cytosol)
   Genes: bin_48.peg.3604

3. succinyl-CoA:acetoacetate CoA-transferase, EC 2.8.3.5
   Succinyl-CoA + Acetoacetate ⇌ Succinate + Acetoacetyl-CoA  (cytosol)
   Genes: bin_48.peg.857

4. (S)-3-hydroxy-3-methylglutaryl-CoA acetoacetate-lyase (acetyl-CoA-forming), EC 4.1.3.4
   HMG-CoA ⇌ Acetyl-CoA + Acetoacetate  (cytosol)
   Genes: bin_48.peg.1399

Genes: bin_48.peg.3604, bin_48.peg.857, bin_48.peg.3603, bin_48.peg.1399

Subsystem: Synthesis and degradation of ketone bodies